Cofactor and Prosthetic Group Biosynthesis in Paenibacillus antibioticophila GD11
Subsystem of EMBL GEMs Paenibacillus antibioticophila GD11, a genome-scale metabolic model of Paenibacillus antibioticophila GD11. It holds 99 reactions and 95 genes.
The model file names no subsystems; reactions are grouped by the subsystem or pathway that their identifiers have in BiGG, VMH, KEGG or MetaCyc, so a group may be only a fragment of its pathway.

1. 5'-deoxyadenosine nuclosidase (5DOAN)
   5'-Deoxyadenosine + H2O => 5'-deoxyribose + Adenine  (cytosol)

2. Acyl-carrier protein synthase (ACPS1), EC 2.7.8.7
   Apoprotein + Coenzyme A => Acyl carrier protein + H+ + Adenosine 3',5'-bisphosphate  (cytosol)
   Genes: WP_044480191.1

3. 4-amino-4-deoxychorismate synthase (ADCS), EC 2.6.1.85
   Chorismate + L-Glutamine => 4-amino-4-deoxychorismate + L-Glutamate  (cytosol)
   Genes: WP_044482581.1 and WP_044482629.1

4. 4-aminobenzoate synthase (ADCL), EC 4.1.3.38
   4-amino-4-deoxychorismate => 4-Aminobenzoate + H+ + Pyruvate  (cytosol)
   Genes: WP_044482580.1 or WP_081671711.1

5. 1-deoxy-D-xylulose 5-phosphate synthase (DXPS), EC 2.2.1.7
   Glyceraldehyde 3-phosphate + H+ + Pyruvate => CO2 + 1-deoxy-D-xylulose 5-phosphate  (cytosol)
   Genes: WP_044479108.1

6. 1-deoxy-D-xylulose reductoisomerase (DXPRIi), EC 1.1.1.267
   1-deoxy-D-xylulose 5-phosphate + H+ + Nicotinamide adenine dinucleotide phosphate - reduced => 2-C-methyl-D-erythritol 4-phosphate + Nicotinamide adenine dinucleotide phosphate  (cytosol)
   Genes: WP_044478390.1

7. 2-C-methyl-D-erythritol 4-phosphate cytidylyltransferase (MEPCT), EC 2.7.7.60
   2-C-methyl-D-erythritol 4-phosphate + CTP + H+ => 4-(cytidine 5'-diphospho)-2-C-methyl-D-erythritol + Diphosphate  (cytosol)
   Genes: WP_044482548.1

8. 4-(cytidine 5'-diphospho)-2-C-methyl-D-erythritol kinase (CDPMEK), EC 2.7.1.148
   4-(cytidine 5'-diphospho)-2-C-methyl-D-erythritol + ATP => 2-phospho-4-(cytidine 5'-diphospho)-2-C-methyl-D-erythritol + ADP + H+  (cytosol)
   Genes: WP_044482608.1

9. 2-C-methyl-D-erythritol 2,4-cyclodiphosphate synthase (MECDPS), EC 4.6.1.12
   2-phospho-4-(cytidine 5'-diphospho)-2-C-methyl-D-erythritol => 2-C-methyl-D-erythritol 2,4-cyclodiphosphate + CMP  (cytosol)
   Genes: WP_044482547.1

10. 2C-methyl-D-erythritol 2,4 cyclodiphosphate dehydratase (MECDPDH2)
   2-C-methyl-D-erythritol 2,4-cyclodiphosphate + Nicotinamide adenine dinucleotide - reduced => 1-hydroxy-2-methyl-2-(E)-butenyl 4-diphosphate + H2O + Nicotinamide adenine dinucleotide  (cytosol)
   Genes: WP_044481772.1

11. 1-hydroxy-2-methyl-2-(E)-butenyl 4-diphosphate reductase (dmpp) (DMPPS), EC 1.17.1.2
   H+ + 1-hydroxy-2-methyl-2-(E)-butenyl 4-diphosphate + Nicotinamide adenine dinucleotide - reduced => Dimethylallyl diphosphate + H2O + Nicotinamide adenine dinucleotide  (cytosol)
   Genes: WP_044477652.1 or WP_044479039.1

12. Dimethylallyltranstransferase (DMATT), EC 2.5.1.1
   Dimethylallyl diphosphate + Isopentenyl diphosphate => Geranyl diphosphate + Diphosphate  (cytosol)
   Genes: WP_044479109.1

13. Geranyltranstransferase (GRTT), EC 2.5.1.10
   Geranyl diphosphate + Isopentenyl diphosphate => Farnesyl diphosphate + Diphosphate  (cytosol)
   Genes: WP_044479109.1

14. Heme O synthase (HEMEOS), EC 2.5.1.-
   Farnesyl diphosphate + H2O + Protoheme => Heme O + Diphosphate  (cytosol)
   Genes: WP_044481920.1

15. Octaprenyl pyrophosphate synthase (OCTDPS), EC 2.5.1.90
   Farnesyl diphosphate + 5 Isopentenyl diphosphate => All-trans-Octaprenyl diphosphate + 5 Diphosphate  (cytosol)

16. 1,4-dihydroxy-2-naphthoate octaprenyltransferase (DHNAOT)
   1,4-Dihydroxy-2-naphthoate + All-trans-Octaprenyl diphosphate => 2-Demethylmenaquinone 8 + CO2 + H+ + Diphosphate  (cytosol)
   Genes: WP_044481190.1

17. S-adenosylmethione:2-demethylmenaquinone methyltransferase (AMMQT8_2)
   2-Demethylmenaquinone 8 + S-Adenosyl-L-methionine => S-Adenosyl-L-homocysteine + H+ + Menaquinone 8  (cytosol)

18. Isopentenyl-diphosphate D-isomerase (IPDDI), EC 5.3.3.2
   Isopentenyl diphosphate <=> Dimethylallyl diphosphate  (cytosol)
   Genes: WP_044481094.1

19. 1-hydroxy-2-methyl-2-(E)-butenyl 4-diphosphate reductase (ipdp) (IPDPS), EC 1.17.1.2
   H+ + 1-hydroxy-2-methyl-2-(E)-butenyl 4-diphosphate + Nicotinamide adenine dinucleotide - reduced => H2O + Isopentenyl diphosphate + Nicotinamide adenine dinucleotide  (cytosol)
   Genes: WP_044477652.1 or WP_044479039.1

20. Pyridoxine 5'-phosphate synthase (PDX5PS)
   1-deoxy-D-xylulose 5-phosphate + Nicotinamide adenine dinucleotide + O-Phospho-4-hydroxy-L-threonine => CO2 + H+ + 2 H2O + Nicotinamide adenine dinucleotide - reduced + Pyridoxine 5'-phosphate + Phosphate  (cytosol)
   Genes: WP_044481531.1

21. Pyridoxine 5-phosphate phosphatase (PDXPP), EC 3.1.3.74
   H2O + Pyridoxine 5'-phosphate => Phosphate + Pyridoxine  (cytosol)
   Genes: WP_044481911.1 or WP_081671713.1

22. Thiazole phosphate synthesis (THZPSN)
   ATP + L-Cysteine + 1-deoxy-D-xylulose 5-phosphate + L-Tyrosine => 4-Methyl-5-(2-phosphoethyl)-thiazole + L-Alanine + AMP + CO2 + H+ + H2O + Diphosphate + 4-Hydroxy-benzyl alcohol  (cytosol)
   Genes: WP_044480024.1 and WP_044481688.1

23. Thiamine-phosphate diphosphorylase (TMPPP), EC 2.5.1.3
   2-Methyl-4-amino-5-hydroxymethylpyrimidine diphosphate + 4-Methyl-5-(2-phosphoethyl)-thiazole + H+ => Diphosphate + Thiamin monophosphate  (cytosol)
   Genes: WP_044477295.1

24. Thiamine-phosphate kinase (TMPK), EC 2.7.4.16
   ATP + Thiamin monophosphate => ADP + Thiamine diphosphate  (cytosol)

25. Dihydrofolate synthase (DHFS), EC 6.3.2.17
   ATP + Dihydropteroate + L-Glutamate => ADP + 7,8-Dihydrofolate + H+ + Phosphate  (cytosol)
   Genes: WP_044482132.1

26. Dihydrofolate reductase (DHFR), EC 1.5.1.3
   7,8-Dihydrofolate + H+ + Nicotinamide adenine dinucleotide phosphate - reduced <=> Nicotinamide adenine dinucleotide phosphate + 5,6,7,8-Tetrahydrofolate  (cytosol)
   Genes: WP_044478739.1

27. Glutamyl-tRNA synthetase (GLUTRS), EC 6.1.1.24
   ATP + L-Glutamate + TRNA (Glu) => AMP + L-Glutamyl-tRNA(Glu) + Diphosphate  (cytosol)
   Genes: WP_044478468.1 or WP_044482546.1

28. Glutamyl-tRNA reductase (GLUTRR), EC 1.2.1.70
   L-Glutamyl-tRNA(Glu) + H+ + Nicotinamide adenine dinucleotide phosphate - reduced => L-Glutamate 1-semialdehyde + Nicotinamide adenine dinucleotide phosphate + TRNA (Glu)  (cytosol)
   Genes: WP_044481758.1

29. Glutamate-1-semialdehyde aminotransferase (G1SAT), EC 5.4.3.8
   L-Glutamate 1-semialdehyde <=> 5-Amino-4-oxopentanoate  (cytosol)
   Genes: WP_044480790.1 or WP_044481754.1

30. Porphobilinogen synthase (PPBNGS), EC 4.2.1.24
   2 5-Amino-4-oxopentanoate => H+ + 2 H2O + Porphobilinogen  (cytosol)
   Genes: WP_044481755.1

31. Hydroxymethylbilane synthase (HMBS), EC 4.3.1.8
   H2O + 4 Porphobilinogen => Hydroxymethylbilane + 4 Ammonium  (cytosol)
   Genes: WP_044481756.1

32. Uroporphyrinogen-III synthase (UPP3S), EC 4.2.1.75
   Hydroxymethylbilane => H2O + Uroporphyrinogen III  (cytosol)
   Genes: WP_044482135.1

33. Uroporphyrinogen methyltransferase (UPP3MT), EC 2.1.1.107
   2 S-Adenosyl-L-methionine + Uroporphyrinogen III => 2 S-Adenosyl-L-homocysteine + Dihydrosirohydrochlorin + H+  (cytosol)
   Genes: WP_044482135.1

34. Sirohydrochlorin dehydrogenase (NAD) (SHCHD2), EC 1.3.1.76
   Dihydrosirohydrochlorin + Nicotinamide adenine dinucleotide => H+ + Nicotinamide adenine dinucleotide - reduced + Sirohydrochlorin  (cytosol)
   Genes: WP_044481757.1

35. Sirohydrochlorin ferrochelatase (SHCHF), EC 4.99.1.4
   Fe2+ + Sirohydrochlorin => 3 H+ + Siroheme  (cytosol)
   Genes: WP_044481757.1

36. Uroporphyrinogen decarboxylase (uroporphyrinogen III) (UPPDC1), EC 4.1.1.37
   4 H+ + Uroporphyrinogen III => 4 CO2 + Coproporphyrinogen III  (cytosol)
   Genes: WP_044477795.1

37. Coproporphyrinogen oxidase (O2 required) (CPPPGO), EC 1.3.3.3
   Coproporphyrinogen III + 2 H+ + O2 => 2 CO2 + 2 H2O + Protoporphyrinogen IX  (cytosol)
   Genes: WP_044479349.1

38. Protoporphyrinogen oxidase (aerobic) (PPPGO), EC 1.3.3.4
   1.5 O2 + Protoporphyrinogen IX => 3 H2O + Protoporphyrin  (cytosol)
   Genes: WP_044478524.1 or WP_044478696.1 or WP_044481623.1

39. Ferrochelatase (FCLT), EC 4.99.1.1
   Fe2+ + Protoporphyrin => 2 H+ + Protoheme  (cytosol)
   Genes: WP_044477796.1 or WP_044480511.1

40. O-Phospho-4-hydroxy-L-threonine:2-oxoglutarate aminotransferase (OHPBAT), EC 2.6.1.52
   L-Glutamate + 2-Oxo-3-hydroxy-4-phosphobutanoate <=> 2-Oxoglutarate + O-Phospho-4-hydroxy-L-threonine  (cytosol)
   Genes: WP_044477664.1

41. Aspartate 1-decarboxylase (ASP1DC), EC 4.1.1.15
   L-Aspartate + H+ => Beta-Alanine + CO2  (cytosol)
   Genes: WP_044478894.1 or WP_081671696.1

42. Pantothenate synthase (PANTS), EC 6.3.2.1
   Beta-Alanine + ATP + (R)-Pantoate => AMP + H+ + (R)-Pantothenate + Diphosphate  (cytosol)
   Genes: WP_044478896.1

43. Pantothenate kinase (PNTK), EC 2.7.1.33
   ATP + (R)-Pantothenate => D-4'-Phosphopantothenate + ADP + H+  (cytosol)
   Genes: WP_044480505.1 or WP_044482584.1

44. L-aspartate oxidase (ASPO5), EC 1.5.99
   L-Aspartate + Fumarate => H+ + Iminoaspartate + Succinate  (cytosol)

45. Quinolinate synthase (QULNS), EC 2.5.1.72
   Dihydroxyacetone phosphate + Iminoaspartate => 2 H2O + Phosphate + Quinolinate  (cytosol)
   Genes: WP_044482586.1

46. Nicotinate-nucleotide diphosphorylase (carboxylating) (NNDPR), EC 2.4.2.19
   2 H+ + 5-Phospho-alpha-D-ribose 1-diphosphate + Quinolinate => CO2 + Nicotinate D-ribonucleotide + Diphosphate  (cytosol)
   Genes: WP_044482585.1

47. Cyclic pyranopterin monophosphate synthase (CPMPS), EC 4.1.99.18
   GTP + H2O => Cyclic pyranopterin monophosphate + Diphosphate  (cytosol)
   Genes: WP_044479604.1 and WP_044479898.1

48. Molybdopterin synthase (MPTS)
   Cyclic pyranopterin monophosphate + Cu2+ + 2 MoaD Protein with thiocarboxylate => 5 H+ + 2 MoaD Protein with carboxylate + Molybdopterin  (cytosol)
   Genes: WP_044478579.1 and WP_049894861.1

49. Molybdopterin synthase sulfurylase (MPTSS)
   ATP + H+ + MoaD Protein with carboxylate => MoaD Protein with bound AMP + Diphosphate  (cytosol)

50. MoaD sulfuration (nadh, assumed) (MOADSUx)
   IscS with bound sulfur + MoaD Protein with bound AMP + Nicotinamide adenine dinucleotide - reduced => AMP + IscS sulfur acceptor protein + MoaD Protein with thiocarboxylate + Nicotinamide adenine dinucleotide  (cytosol)
   Genes: WP_044480078.1 and WP_049894861.1

51. ISC Cysteine desulfuration (ICYSDS)
   L-Cysteine + IscS sulfur acceptor protein => L-Alanine + IscS with bound sulfur  (cytosol)
   Genes: WP_044479309.1 or WP_044480078.1

52. Molybdopterin adenylyltransferase (MPTAT), EC 2.7.7.75
   ATP + H+ + Molybdopterin => Adenylated molybdopterin + Diphosphate  (cytosol)
   Genes: WP_044477370.1

53. Bis-molybdenum cofactor synthase (BMOCOS)
   Molybdenum cofactor + Adenylated molybdopterin => AMP + Bis-molybdenum cofactor + Cu2+  (cytosol)
   Genes: WP_044478704.1

54. Bis-molybdopterin guanine dinucleotide synthase (single GDP) (BMOGDS1)
   Bis-molybdenum cofactor + GTP + H+ => Bis-molybdopterin mono-guanine dinucleotide + Diphosphate  (cytosol)
   Genes: WP_044478576.1 or WP_049894860.1

55. Bis-molybdopterin guanine dinucleotide synthase (BMOGDS2)
   Bis-molybdopterin mono-guanine dinucleotide + GTP + H+ => Bis-molybdopterin guanine dinucleotide + Diphosphate  (cytosol)
   Genes: WP_044478576.1 or WP_049894860.1

56. Molybdenum cofactor synthase (MOCOS)
   2 H+ + Molybdate + Adenylated molybdopterin => AMP + Cu2+ + H2O + Molybdenum cofactor  (cytosol)
   Genes: WP_044478704.1

57. 3,4-Dihydroxy-2-butanone-4-phosphate synthase (DB4PS), EC 4.1.99.12
   D-Ribulose 5-phosphate => 3,4-dihydroxy-2-butanone 4-phosphate + Formate + H+  (cytosol)
   Genes: WP_044479072.1 or WP_044479910.1

58. Riboflavin synthase (RBFSa), EC 2.5.1.78
   4-(1-D-Ribitylamino)-5-aminouracil + 3,4-dihydroxy-2-butanone 4-phosphate => 6,7-Dimethyl-8-(1-D-ribityl)lumazine + 2 H2O + Phosphate  (cytosol)
   Genes: WP_044479976.1 or (WP_044479073.1 and WP_044479976.1)

59. Riboflavin synthase (RBFSb), EC 2.5.1.9
   2 6,7-Dimethyl-8-(1-D-ribityl)lumazine => 4-(1-D-Ribitylamino)-5-aminouracil + Riboflavin  (cytosol)
   Genes: WP_044479976.1 or (WP_044479073.1 and WP_044479976.1)

60. Flavin reductase (FLVR), EC 1.5.1.41
   H+ + Nicotinamide adenine dinucleotide phosphate - reduced + Riboflavin => Nicotinamide adenine dinucleotide phosphate + Reduced riboflavin  (cytosol)
   Genes: WP_044477809.1

61. Flavin reductase (NAD) (FLVRx), EC 1.5.1.41
   H+ + Nicotinamide adenine dinucleotide - reduced + Riboflavin => Nicotinamide adenine dinucleotide + Reduced riboflavin  (cytosol)
   Genes: WP_044477809.1

62. Riboflavin kinase (RBFK), EC 2.7.1.26
   ATP + Riboflavin => ADP + FMN + H+  (cytosol)
   Genes: WP_044478402.1

63. FMN adenylyltransferase (FMNAT), EC 2.7.7.2
   ATP + FMN + H+ => Flavin adenine dinucleotide oxidized + Diphosphate  (cytosol)
   Genes: WP_044478402.1

64. FMN reductase (FMNRx), EC 1.5.1.42
   FMN + H+ + Nicotinamide adenine dinucleotide - reduced => Reduced FMN + Nicotinamide adenine dinucleotide  (cytosol)
   Genes: WP_044478507.1 or WP_044480303.1

65. FMN reductase (FMNRx2), EC 1.5.1.39
   FMN + H+ + Nicotinamide adenine dinucleotide phosphate - reduced => Reduced FMN + Nicotinamide adenine dinucleotide phosphate  (cytosol)
   Genes: WP_044480303.1

66. Erythrose 4-phosphate dehydrogenase (E4PD), EC 1.2.1.72
   D-Erythrose 4-phosphate + H2O + Nicotinamide adenine dinucleotide <=> 4-Phospho-D-erythronate + 2 H+ + Nicotinamide adenine dinucleotide - reduced  (cytosol)

67. Erythronate 4-phosphate (4per) dehydrogenase (PERD), EC 1.1.1.290
   4-Phospho-D-erythronate + Nicotinamide adenine dinucleotide <=> H+ + Nicotinamide adenine dinucleotide - reduced + 2-Oxo-3-hydroxy-4-phosphobutanoate  (cytosol)

68. Glutathione oxidoreductase (GTHOr), EC 1.8.1.7
   Oxidized glutathione + H+ + Nicotinamide adenine dinucleotide phosphate - reduced <=> 2 Reduced glutathione + Nicotinamide adenine dinucleotide phosphate  (cytosol)

69. Formaldehyde glutathione ligase (spontaneous) (FALGTHLs), EC 4.4.1.22
   Formaldehyde + Reduced glutathione <=> Hydroxymethylglutathione  (cytosol)
   Genes: none (spontaneous)

70. Formaldehyde dehydrogenase (FALDH2), EC 1.1.1, 1.1.1.284
   Hydroxymethylglutathione + Nicotinamide adenine dinucleotide <=> S-Formylglutathione + H+ + Nicotinamide adenine dinucleotide - reduced  (cytosol)
   Genes: WP_044478594.1

71. S-Formylglutathione hydralase (SFGTHi), EC 3.1.2.12
   S-Formylglutathione + H2O => Formate + Reduced glutathione + H+  (cytosol)
   Genes: WP_044478461.1 or WP_044479900.1

72. GTP cyclohydrolase I (GTPCI), EC 3.5.4.16
   GTP + H2O => 2-Amino-4-hydroxy-6-(erythro-1,2,3-trihydroxypropyl)dihydropteridine triphosphate + Formate + H+  (cytosol)
   Genes: WP_044477542.1 or WP_044480185.1

73. Dihydroneopterin triphosphate pyrophosphatase (DNTPPA), EC 3.6.1.67
   2-Amino-4-hydroxy-6-(erythro-1,2,3-trihydroxypropyl)dihydropteridine triphosphate + H2O => Dihydroneopterin monophosphate + H+ + Diphosphate  (cytosol)
   Genes: WP_044477570.1

74. Dihydroneopterin monophosphate dephosphorylase (DNMPPA), EC 3.6.1.-
   Dihydroneopterin monophosphate + H2O => Dihydroneopterin + Phosphate  (cytosol)
   Genes: WP_044477570.1

75. GTP cyclohydrolase II (25drapp) (GTPCII2), EC 3.5.4.25
   GTP + 3 H2O => 2,5-Diamino-6-(ribosylamino)-4-(3H)-pyrimidinone 5'-phosphate + Formate + 2 H+ + Diphosphate  (cytosol)
   Genes: WP_044479910.1

76. Diaminohydroxyphosphoribosylaminopryrimidine deaminase (25drapp) (DHPPDA2), EC 3.5.4.26
   2,5-Diamino-6-(ribosylamino)-4-(3H)-pyrimidinone 5'-phosphate + H+ + H2O => 5-Amino-6-(5'-phosphoribosylamino)uracil + Ammonium  (cytosol)
   Genes: WP_049894899.1

77. 5-amino-6-(5-phosphoribosylamino)uracil reductase (APRAUR), EC 1.1.1.193
   5-Amino-6-(5'-phosphoribosylamino)uracil + H+ + Nicotinamide adenine dinucleotide phosphate - reduced => 5-Amino-6-(5'-phosphoribitylamino)uracil + Nicotinamide adenine dinucleotide phosphate  (cytosol)
   Genes: WP_049894899.1

78. Pyrimidine phosphatase (PMDPHT), EC 3.1.3.-
   5-Amino-6-(5'-phosphoribitylamino)uracil + H2O => 4-(1-D-Ribitylamino)-5-aminouracil + Phosphate  (cytosol)

79. GTP diphosphokinase (GTPDPK), EC 2.7.6.5
   ATP + GTP => AMP + Guanosine 3'-diphosphate 5'-triphosphate + H+  (cytosol)
   Genes: WP_044477830.1

80. Guanosine 3'-diphosphate 5'-triphosphate 3'-diphosphatase (GDPTPDP), EC 3.1.7.2
   Guanosine 3'-diphosphate 5'-triphosphate + H2O => GTP + Diphosphate  (cytosol)

81. Hydroxymethylpyrimidine kinase (ATP) (HMPK1), EC 2.7.1.49
   4-Amino-5-hydroxymethyl-2-methylpyrimidine + ATP => 4-Amino-2-methyl-5-phosphomethylpyrimidine + ADP + H+  (cytosol)
   Genes: WP_044477294.1 or WP_044477694.1

82. Phosphomethylpyrimidine kinase (PMPK), EC 2.7.4.7
   4-Amino-2-methyl-5-phosphomethylpyrimidine + ATP => 2-Methyl-4-amino-5-hydroxymethylpyrimidine diphosphate + ADP  (cytosol)
   Genes: WP_044477294.1 or WP_044477694.1

83. 2-Methyl-4-amino-5-hydroxymethylpyrimidine diphosphatase (2MAHMP)
   2-Methyl-4-amino-5-hydroxymethylpyrimidine diphosphate + H2O => 4-Amino-2-methyl-5-phosphomethylpyrimidine + H+ + Phosphate  (cytosol)
   Genes: WP_044477518.1

84. 3-methyl-2-oxobutanoate hydroxymethyltransferase (MOHMT), EC 2.1.2.11
   3-Methyl-2-oxobutanoate + H2O + 5,10-Methylenetetrahydrofolate => 2-Dehydropantoate + 5,6,7,8-Tetrahydrofolate  (cytosol)

85. 2-dehydropantoate 2-reductase (DPR), EC 1.1.1.169
   2-Dehydropantoate + H+ + Nicotinamide adenine dinucleotide phosphate - reduced => Nicotinamide adenine dinucleotide phosphate + (R)-Pantoate  (cytosol)
   Genes: WP_044477592.1 or WP_044479296.1 or WP_044482428.1

86. NAD diphosphatase (NADDP), EC 3.6.1.9
   H2O + Nicotinamide adenine dinucleotide => AMP + 2 H+ + NMN  (cytosol)
   Genes: WP_044478741.1 or WP_044479337.1 or WP_044480929.1

87. Nicotinamide-nucleotide adenylyltransferase (NMNAT), EC 2.7.7.18
   ATP + H+ + NMN => Nicotinamide adenine dinucleotide + Diphosphate  (cytosol)
   Genes: WP_044479418.1

88. NAD kinase (NADK), EC 2.7.1.23
   ATP + Nicotinamide adenine dinucleotide => ADP + H+ + Nicotinamide adenine dinucleotide phosphate  (cytosol)
   Genes: WP_044481931.1

89. NADP phosphatase (NADPPPS), EC 3.1.3.-
   H2O + Nicotinamide adenine dinucleotide phosphate => Nicotinamide adenine dinucleotide + Phosphate  (cytosol)

90. NAD synthase (nh3) (NADS1), EC 6.3.1.5
   ATP + Deamino-NAD+ + Ammonium => AMP + H+ + Nicotinamide adenine dinucleotide + Diphosphate  (cytosol)
   Genes: WP_044480196.1 or WP_044481935.1

91. Nicotinamidase (NNAM), EC 3.5.1.19
   H2O + Nicotinamide => Nicotinate + Ammonium  (cytosol)
   Genes: WP_044480704.1 or WP_044481936.1 or WP_049894812.1

92. Phosphopantothenoylcysteine decarboxylase (PPCDC), EC 4.1.1.36
   N-((R)-4-Phosphopantothenoyl)-L-cysteine + H+ => CO2 + Pantetheine 4'-phosphate  (cytosol)
   Genes: WP_044479178.1

93. Pantetheine-phosphate adenylyltransferase (PTPATi), EC 2.7.7.3
   ATP + H+ + Pantetheine 4'-phosphate => Dephospho-CoA + Diphosphate  (cytosol)
   Genes: WP_044478303.1

94. Dephospho-CoA kinase (DPCOAK), EC 2.7.1.24
   ATP + Dephospho-CoA => ADP + Coenzyme A + H+  (cytosol)
   Genes: WP_044477734.1

95. Ribosylnicotinamide kinase (RNMK), EC 2.7.1.22
   ATP + N Ribosylnicotinamide C11H15N2O5 => ADP + H+ + NMN  (cytosol)
   Genes: WP_044482200.1

96. Hypothetical enyme (HYPOE), EC 3.1.3.74
   H2O + Pyridoxamine 5'-phosphate => Phosphate + Pyridoxamine  (cytosol)
   Genes: WP_081671713.1

97. Pyridoxamine kinase (PYDAMK), EC 2.7.1.35
   ATP + Pyridoxamine => ADP + H+ + Pyridoxamine 5'-phosphate  (cytosol)

98. Pyridoxal kinase (PYDXK), EC 2.7.1.35
   ATP + Pyridoxal => ADP + H+ + Pyridoxal 5'-phosphate  (cytosol)

99. Pyridoxal 5-phosphate phosphatase (PYDXPP), EC 3.1.3.74
   H2O + Pyridoxal 5'-phosphate => Phosphate + Pyridoxal  (cytosol)
   Genes: WP_044477518.1 or WP_044481911.1 or WP_081671713.1